One subsystem of akk_GCF_018847135.1 (Zhangjyfree/fast-mic-manuscript), a genome-scale metabolic model of an organism or community that the file does not name: 6 reactions and 4 genes.

1. Glycolate:NAD+ oxidoreductase, EC 1.1.1.29
   NAD + Glycolate -> H+ + Glyoxalate + NADH  (cytosol)

2. D-Glycerate:NAD+ 2-oxidoreductase, EC 1.1.1.29
   NAD + Glycerate <-> H+ + NADH + Hydroxypyruvate  (cytosol)

3. 2-Phospho-D-glycerate 2,3-phosphomutase, EC 5.4.2.12
   2-Phospho-D-glycerate <-> 3-Phosphoglycerate  (cytosol)
   Genes: NZ_CP072025_1_350 or NZ_CP072025_1_870

4. 5,10-Methylenetetrahydrofolate:glycine hydroxymethyltransferase, EC 2.1.2.1
   H2O + Glycine + 5-10-Methylenetetrahydrofolate <-> L-Serine + Tetrahydrofolate  (cytosol)
   Genes: NZ_CP072025_1_1809

5. 5,10-methylenetetrahydromethanopterin:glycine hydroxymethyltransferase, EC 2.1.2.1
   L-Serine + H4MPT -> H2O + Glycine + 5,10-Methylenetetrahydromethanopterin  (cytosol)
   Genes: NZ_CP072025_1_1809 Closed in the default model.

6. glycine synthase, EC 1.4.4.2
   NAD + Glycine + Tetrahydrofolate -> CO2 + NH3 + NADH + 5-10-Methylenetetrahydrofolate  (cytosol)
   Genes: NZ_CP072025_1_504

Genes: NZ_CP072025_1_1809, NZ_CP072025_1_504, NZ_CP072025_1_350, NZ_CP072025_1_870

Subsystem: photorespiration II